# Bacterial secretion system - Klebsiella variicola At-22
KEGG pathway kva03070
Organism: Klebsiella variicola At-22 (Prokaryotes > Bacteria > Enterobacteria > Klebsiella)
Projected from a reference pathway through KEGG orthologs, so not all of it need apply to this organism.
Class: Environmental Information Processing > Membrane transport

[Genes]
  Kvar_0647: type I secretion outer membrane protein, TolC family [K12340]
  Kvar_4222: general secretion pathway protein D [K02453]
  Kvar_4218: lipoprotein, PulS/OutS family [K02465]
  Kvar_4221: general secretion pathway protein C [K02452]
  Kvar_4224: general secretion pathway protein F [K02455]
  Kvar_4225: general secretion pathway protein G [K02456]
  Kvar_4226: general secretion pathway protein H [K02457]
  Kvar_4227: general secretion pathway protein I [K02458]
  Kvar_4228: general secretion pathway protein J [K02459]
  Kvar_4229: General secretion pathway protein K [K02460]
  Kvar_4230: general secretion pathway protein L [K02461]
  Kvar_4231: General secretion pathway M protein [K02462]
  Kvar_4223: general secretory pathway protein E [K02454; EC 7.4.2.8]
  Kvar_4233: Prepilin peptidase [K02464; EC 3.4.23.43, 2.1.1.-]
  Kvar_4022: protein-export membrane protein SecD [K03072]
  Kvar_4021: protein-export membrane protein SecF [K03074]
  Kvar_4883: preprotein translocase, SecE subunit [K03073]
  Kvar_0514: preprotein translocase, SecG subunit [K03075]
  Kvar_0403: preprotein translocase, SecY subunit [K03076]
  Kvar_4023: preprotein translocase, YajC subunit [K03210]
  Kvar_0001: membrane protein insertase, YidC/Oxa1 family domain containing [K03217]
  Kvar_4280: preprotein translocase, SecA subunit [K03070; EC 7.4.2.8]
  Kvar_4281: secretion monitor family proten [K13301]
  Kvar_0271: signal recognition particle-docking protein FtsY [K03110]
  Kvar_0148: protein-export protein SecB [K03071]
  Kvar_1133: signal recognition particle protein [K03106; EC 3.6.5.4]
  Kvar_4900: twin-arginine translocation protein, TatA/E family subunit [K03116]
  Kvar_4899: twin-arginine translocation protein, TatB subunit [K03117]
  Kvar_4898: Sec-independent protein translocase, TatC subunit [K03118]
  Kvar_3707: twin-arginine translocation protein, TatA/E family subunit [K03425]
  Kvar_2968: Rhs element Vgr protein [K11904]
  Kvar_0974: type VI secretion system effector, Hcp1 family [K11903]
  Kvar_2562: type VI secretion system effector, Hcp1 family [K11903]
  Kvar_2688: type VI secretion system effector, Hcp1 family [K11903]
  Kvar_2970: type VI secretion system effector, Hcp1 family [K11903]
  Kvar_4558: type VI secretion system effector, Hcp1 family [K11903]
  Kvar_2954: type VI secretion lipoprotein, VC_A0113 family [K11906]
  Kvar_2958: ImcF domain protein [K11891]
  Kvar_2972: type IV / VI secretion system protein, DotU family [K11892]
  Kvar_2969: type VI secretion ATPase, ClpV1 family [K11907]
